Butanoate metabolism in Mitsuokella jalaludinii (metagenomic species pangenome msp_0359)
Subsystem of Gut microbiome atlas model msp_0359, a genome-scale metabolic model of Mitsuokella jalaludinii (metagenomic species pangenome msp_0359). It holds 7 reactions.
The model file names no subsystems; reactions are grouped by the subsystem or pathway that their identifiers have in BiGG, VMH, KEGG or MetaCyc, so a group may be only a fragment of its pathway.

reaction | equation | compartment | EC | gene rule | PMID
(R)-Malate:NAD+ oxidoreductase (decarboxylating) | NAD + D-Malate ⇌ NADH + CO2 + Pyruvate | cytosol | 1.1.1.83 | - | -
(S,S)-Butane-2,3-diol:NAD+ oxidoreductase | NADH + H+ + ACTN → NAD + (S,S)-2,3-Butanediol | cytosol | 1.1.1.76 | - | -
rxn02527 | NADH + H+ + Butanal → NAD + n-Butanol | cytosol | 1.1.1.- | - | -
rxn02528 | NADPH + H+ + Butanal ⇌ NADP + n-Butanol | cytosol | 1.1.1.- | - | -
rxn02768 | H2O + Glutaconyl-1-CoA ⇌ 2-Hydroxyglutaryl-CoA | cytosol | 4.2.1.- | - | -
(E)-Glutaconate CoA-transferase | Acetyl-CoA + 2-Hydroxyglutarate ⇌ Acetate + 2-Hydroxyglutaryl-CoA | cytosol | 2.8.3.12 | - | -
3-Butyn-1-al:NAD+ oxidoreductase | H2O + NAD + 3-Butyn-1-al → NADH + 2 H+ + 3-Butynoate | cytosol | 1.2.1.3 | - | -